Prokaryote_Universal (emmamglass/reconstructor): pyrimidine deoxyribonucleosides salvage
Organism: an organism or community that the file does not name
10 reactions.
The model file names no subsystems; reactions are grouped by the subsystem or pathway that their identifiers have in BiGG, VMH, KEGG or MetaCyc, so a group may be only a fragment of its pathway.

1. Ara-C Kinase, EC 2.7.1.74
   Deoxycytidine + Nucleoside-Triphosphates <=> H+ + dCMP + Nucleoside-Diphosphates  (cytosol)

2. Ara-C Kinase, EC 2.7.1.74
   CTP + Deoxycytidine <=> H+ + CDP + dCMP  (cytosol)

3. Ara-C Kinase, EC 2.7.1.74
   dATP + Deoxycytidine <=> H+ + dADP + dCMP  (cytosol)

4. Ara-C Kinase, EC 2.7.1.74
   dCTP + Deoxycytidine <=> H+ + dCMP + dCDP  (cytosol)

5. Ara-C Kinase, EC 2.7.1.74
   dGTP + Deoxycytidine <=> H+ + dCMP + dGDP  (cytosol)

6. Ara-C Kinase, EC 2.7.1.74
   dUTP + Deoxycytidine <=> H+ + dCMP + dUDP  (cytosol)

7. Ara-C Kinase, EC 2.7.1.74
   GTP + Deoxycytidine <=> GDP + H+ + dCMP  (cytosol)

8. Ara-C Kinase, EC 2.7.1.74
   ITP + Deoxycytidine <=> H+ + IDP + dCMP  (cytosol)

9. Ara-C Kinase, EC 2.7.1.74
   TTP + Deoxycytidine <=> H+ + dCMP + dTDP  (cytosol)

10. Ara-C Kinase, EC 2.7.1.74
   UTP + Deoxycytidine <=> UDP + H+ + dCMP  (cytosol)